Purine catabolism in Lactobacillus gasseri ATCC 33323
Subsystem of AGORA2 Lactobacillus gasseri ATCC 33323, a genome-scale metabolic model of Lactobacillus gasseri ATCC 33323, version 2.01. It holds 4 reactions and 5 genes.
Reactions are grouped by the subsystem they have in other AGORA2 strains.

1. Adenosine Deaminase (ADA), EC 3.5.4.4
   Adenosine + H2O + H+ -> Inosine + Ammonium  (cytoplasm)
   Genes: 324831.17.peg.1399

2. adenosine hydrolase (ADNUC), EC 3.2.2.8
   Adenosine + H2O -> Adenine + D-ribose  (cytoplasm)
   Genes: 324831.17.peg.859 or 324831.17.peg.550

3. 5-Nucleotidase (IMP) (NTD11), EC 3.1.3.5, 3.1.3.99
   H2O + IMP -> Inosine + phosphate  (cytoplasm)
   Genes: 324831.17.peg.1062

4. xanthine phosphoribosyltransferase (XPPT), EC 2.4.2.22, 2.4.2.8
   5-Phospho-alpha-D-ribose 1-diphosphate + Xanthine -> Diphosphate + Xanthosine 5-phosphate  (cytoplasm)
   Genes: 324831.13.226.peg

Genes: 324831.17.peg.1399, 324831.17.peg.859, 324831.17.peg.550, 324831.17.peg.1062, 324831.13.226.peg